Model Exported from COBRA Toolbox (emilpaulitz/PCM): C5-Branched dibasic acid metabolism
Organism: an organism or community that the file does not name
9 reactions and 3 genes.

1. (2R,3S)-3-methylmalate:NAD+ oxidoreductase, EC 1.1.1.85
   NADH + 2 H+, proton + 2-Oxobutanoate + CO2, carbon dioxide + 1.34583 prot_Q9SA14 => D-erythro-3-Methylmalate + NAD+  (chloroplast)
   Genes: At1g31180

2. (2R,3S)-3-methylmalate:NAD+ oxidoreductase (reversible), EC 1.1.1.85
   D-erythro-3-Methylmalate + NAD+ + 1.34583 prot_Q9SA14 => NADH + 2 H+, proton + 2-Oxobutanoate + CO2, carbon dioxide  (chloroplast)
   Genes: At1g31180

3. (2R,3S)-3-methylmalate:NAD+ oxidoreductase, EC 1.1.1.85
   NADH + 2 H+, proton + 2-Oxobutanoate + CO2, carbon dioxide + 1.33122 prot_P93832 => D-erythro-3-Methylmalate + NAD+  (chloroplast)
   Genes: At1g80560

4. (2R,3S)-3-methylmalate:NAD+ oxidoreductase (reversible), EC 1.1.1.85
   D-erythro-3-Methylmalate + NAD+ + 1.33122 prot_P93832 => NADH + 2 H+, proton + 2-Oxobutanoate + CO2, carbon dioxide  (chloroplast)
   Genes: At1g80560

5. (2R,3S)-3-methylmalate:NAD+ oxidoreductase, EC 1.1.1.85
   NADH + 2 H+, proton + 2-Oxobutanoate + CO2, carbon dioxide + 1.35549 prot_Q9FMT1 => D-erythro-3-Methylmalate + NAD+  (chloroplast)
   Genes: At5g14200

6. (2R,3S)-3-methylmalate:NAD+ oxidoreductase (reversible), EC 1.1.1.85
   D-erythro-3-Methylmalate + NAD+ + 1.35549 prot_Q9FMT1 => NADH + 2 H+, proton + 2-Oxobutanoate + CO2, carbon dioxide  (chloroplast)
   Genes: At5g14200

7. rxn05109, EC 2.3.3.21
   H2O, water + Pyruvate + [FA0705] CoA 2:0 [Acetyl coenzyme A] + H+, proton + 0.446876 prot_standard => (R)-2-Methylmalate + CoA  (chloroplast)
   Note: Evidence and GPR from Uniprot or BRENDA

8. (R)-2-methylmalate hydro-lyase (2-methylmaleate-forming), EC 4.2.1.35
   (R)-2-Methylmalate + 0.446876 prot_standard => H2O, water + 2-Methylmaleate  (chloroplast)
   Note: Evidence and GPR from Uniprot or BRENDA

9. 2-methylmaleate hydratase;, EC 4.2.1.35
   H2O, water + 2-Methylmaleate + 0.446876 prot_standard => D-erythro-3-Methylmalate  (chloroplast)
   Note: Evidence and GPR from Uniprot or BRENDA

Genes: At1g31180, At1g80560, At5g14200